One subsystem of AGORA2 Enterococcus faecalis T10, a genome-scale metabolic model of Enterococcus faecalis T10, version 2.01: 3 reactions and 6 genes.

1. Alkaline Phosphatase (Fostamatinib)
   O2 + R788 (Fostamatinib) → CO2 + H+ + phosphate + R406  (cytosol)
   Genes: 1169295.3.2366.peg

2. Cytidine Deaminase (Gemcitabine)
   Gemcitabine + H2O + H+ → 2,2-Difluorodeoxyuridine + Ammonium  (cytosol)
   Genes: 1169295.3.187.peg

3. Cytosine Deaminase (5-Fluorocytosine)
   5-Fluorocytosine + H2O + H+ → 5-Fluorouracil + Ammonium  (cytosol)
   Genes: 1169295.3.336.peg or 1169295.3.348.peg or 1169295.3.864.peg or 1169295.3.865.peg

Subsystem: Drug metabolism